2702.467 (emmamglass/bacterialvaginosis_interactions): Riboflavin metabolism
Organism: Gardnerella vaginalis
4 reactions and 3 genes.
The model file names no subsystems; reactions are grouped by the subsystem or pathway that their identifiers have in BiGG, VMH, KEGG or MetaCyc, so a group may be only a fragment of its pathway.
Gene identifiers with a prefix, such as gvg:HMPREF0421_20346, appear to be sequence matches in KEGG and can belong to other species.

1. FAD nucleotidohydrolase (rxn00121_c), EC 3.6.1.18, 3.6.1.9
   FAD + H2O → FMN + AMP + 2 H+  (cytosol)

2. ATP:riboflavin 5'-phosphotransferase (rxn32424_c), EC 2.7.1.26
   Riboflavin + ATP ⇌ FMN + ADP  (cytosol)
   Genes: gvg:HMPREF0421_20346 or pra:PALO_10240 or sbr:SY1_23010

3. ATP:FMN adenylyltransferase (rxn33129_c), EC 2.7.7.2
   ATP + FMN → FAD + PPi  (cytosol)
   Genes: gvg:HMPREF0421_20346 or sbr:SY1_23010

4. Fmn Hydrolase (rxn38689_c), EC 3.1.3.-, 3.1.3.102, 3.1.3.2
   H2O + FMN → Phosphate + H+ + Riboflavin  (cytosol)
   Genes: pra:PALO_10240